Glycerolipid metabolism in an organism or community that the file does not name
Subsystem of M_xanthus_V4_efflux_P_B_subtilis (BondonMickael/M_xanthus-E_coli-Predation), a genome-scale metabolic model of an organism or community that the file does not name. It holds 4 reactions and 18 genes.
The model file names no subsystems; reactions are grouped by the subsystem or pathway that their identifiers have in BiGG, VMH, KEGG or MetaCyc, so a group may be only a fragment of its pathway.

1. ATP:glycerol 3-phosphotransferase, EC 2.7.1.30
   ATP + Glycerol → ADP + Glycerol-3-phosphate + H+  (cytosol)
   Genes: MXAN_6771

2. Glycerol:NAD+ oxidoreductase, EC 1.1.1.-, 1.1.1.72, 1.1.1.1, 1.1.1.21
   Glycerol + NAD ⇌ D-Glyceraldehyde + H+ + NADH  (cytosol)
   Genes: MXAN_0456 and MXAN_7323 and MXAN_5629 and MXAN_2314 and MXAN_6791 and MXAN_2282 and MXAN_4266 and MXAN_2881

3. D-Glyceraldehyde:NAD+ oxidoreductase, EC 1.2.1.3
   D-Glyceraldehyde + H2O + NAD → Glycerate + 2 H+ + NADH  (cytosol)
   Genes: (MXAN_0625 and MXAN_6986 and MXAN_2841 and MXAN_7391 and MXAN_5040 and MXAN_0626 and MXAN_2844) or (MXAN_2841 and MXAN_2844 and MXAN_2326)

4. ATP:glycerone phosphotransferase, EC 2.7.1.29
   ATP + Glycerone → ADP + Glycerone-phosphate + H+  (cytosol)
   Genes: MXAN_0618 or MXAN_0618

Genes: MXAN_6771, MXAN_0456, MXAN_7323, MXAN_5629, MXAN_2314, MXAN_6791, MXAN_2282, MXAN_4266, MXAN_2881, MXAN_0618, MXAN_0625, MXAN_6986, MXAN_2841, MXAN_7391, MXAN_5040, MXAN_0626, MXAN_2844, MXAN_2326